Metabolic pathways - Frankliniella occidentalis (western flower thrips) (part 1 of 9)
KEGG pathway foc01100
Organism: Frankliniella occidentalis (western flower thrips) (Eukaryotes > Animals > Insects > other Insecta)
Projected from a reference pathway through KEGG orthologs, so not all of it need apply to this organism.
Class: Pathway map

## Fatty acid biosynthesis, elongation (module M00083, complete in this genome)
(1) Acetyl-[acyl-carrier protein] + Malonyl-[acyl-carrier protein] <=> Acetoacetyl-[acp]. Acetyl-[acyl-carrier protein] + Malonyl-[acyl-carrier protein] <=> Acetoacetyl-[acp] + CO2 + Acyl-carrier protein (R04355, EC 2.3.1.179, 2.3.1.85). Catalysed by fatty acid synthase, animal type: 113202264, 113202279, 113207792, 113208063, 113210546, 113210547, 113210548, 113210549, 113210550, 113213144, 113213186, 113214773, 113217410, 127751615; 3-oxoacyl-[acyl-carrier-protein] synthase II: 113210256.
(2) Acetoacetyl-[acp] <=> (3R)-3-Hydroxybutanoyl-[acyl-carrier protein]. (3R)-3-Hydroxybutanoyl-[acyl-carrier protein] + NADP+ <=> Acetoacetyl-[acp] + NADPH + H+ (R04533, EC 2.3.1.85). Catalysed by fatty acid synthase, animal type: 113202264, 113202279, 113207792, 113208063, 113210546, 113210547, 113210548, 113210549, 113210550, 113213144, 113213186, 113214773, 113217410, 127751615.
(3) (3R)-3-Hydroxybutanoyl-[acyl-carrier protein] <=> But-2-enoyl-[acyl-carrier protein]. (3R)-3-Hydroxybutanoyl-[acyl-carrier protein] <=> But-2-enoyl-[acyl-carrier protein] + H2O (R04428, EC 2.3.1.85). Catalysed by fatty acid synthase, animal type: 113202264, 113202279, 113207792, 113208063, 113210546, 113210547, 113210548, 113210549, 113210550, 113213144, 113213186, 113214773, 113217410, 127751615.
(4) But-2-enoyl-[acyl-carrier protein] <=> Butyryl-[acp]. Butyryl-[acp] + NADP+ <=> But-2-enoyl-[acyl-carrier protein] + NADPH + H+ (R04430, EC 2.3.1.85, 1.3.1.-). Catalysed by fatty acid synthase, animal type: 113202264, 113202279, 113207792, 113208063, 113210546, 113210547, 113210548, 113210549, 113210550, 113213144, 113213186, 113214773, 113217410, 127751615; mitochondrial enoyl-[acyl-carrier protein] reductase / trans-2-enoyl-CoA reductase: 113202792.
(5) Butyryl-[acp] + Malonyl-[acyl-carrier protein] <=> 3-Oxohexanoyl-[acp]. Butyryl-[acp] + Malonyl-[acyl-carrier protein] <=> 3-Oxohexanoyl-[acp] + CO2 + Acyl-carrier protein (R04952, EC 2.3.1.179, 2.3.1.85). Catalysed by fatty acid synthase, animal type: 113202264, 113202279, 113207792, 113208063, 113210546, 113210547, 113210548, 113210549, 113210550, 113213144, 113213186, 113214773, 113217410, 127751615; 3-oxoacyl-[acyl-carrier-protein] synthase II: 113210256.
(6) 3-Oxohexanoyl-[acp] <=> (3R)-3-Hydroxyhexanoyl-[acyl-carrier protein]. (3R)-3-Hydroxyhexanoyl-[acyl-carrier protein] + NADP+ <=> 3-Oxohexanoyl-[acp] + NADPH + H+ (R04953, EC 2.3.1.85). Catalysed by fatty acid synthase, animal type: 113202264, 113202279, 113207792, 113208063, 113210546, 113210547, 113210548, 113210549, 113210550, 113213144, 113213186, 113214773, 113217410, 127751615.
(7) (3R)-3-Hydroxyhexanoyl-[acyl-carrier protein] <=> trans-Hex-2-enoyl-[acp]. (3R)-3-Hydroxyhexanoyl-[acyl-carrier protein] <=> trans-Hex-2-enoyl-[acp] + H2O (R04954, EC 2.3.1.85). Catalysed by fatty acid synthase, animal type: 113202264, 113202279, 113207792, 113208063, 113210546, 113210547, 113210548, 113210549, 113210550, 113213144, 113213186, 113214773, 113217410, 127751615.
(8) trans-Hex-2-enoyl-[acp] <=> Hexanoyl-[acp]. Hexanoyl-[acp] + NADP+ <=> trans-Hex-2-enoyl-[acp] + NADPH + H+ (R04956, EC 2.3.1.85, 1.3.1.-). Catalysed by fatty acid synthase, animal type: 113202264, 113202279, 113207792, 113208063, 113210546, 113210547, 113210548, 113210549, 113210550, 113213144, 113213186, 113214773, 113217410, 127751615; mitochondrial enoyl-[acyl-carrier protein] reductase / trans-2-enoyl-CoA reductase: 113202792.
(9) Hexanoyl-[acp] + Malonyl-[acyl-carrier protein] <=> 3-Oxooctanoyl-[acp]. Hexanoyl-[acp] + Malonyl-[acyl-carrier protein] <=> 3-Oxooctanoyl-[acp] + CO2 + Acyl-carrier protein (R04957, EC 2.3.1.179, 2.3.1.85). Catalysed by fatty acid synthase, animal type: 113202264, 113202279, 113207792, 113208063, 113210546, 113210547, 113210548, 113210549, 113210550, 113213144, 113213186, 113214773, 113217410, 127751615; 3-oxoacyl-[acyl-carrier-protein] synthase II: 113210256.
(10) 3-Oxooctanoyl-[acp] <=> (3R)-3-Hydroxyoctanoyl-[acyl-carrier protein]. (3R)-3-Hydroxyoctanoyl-[acyl-carrier protein] + NADP+ <=> 3-Oxooctanoyl-[acp] + NADPH + H+ (R04536, EC 2.3.1.85). Catalysed by fatty acid synthase, animal type: 113202264, 113202279, 113207792, 113208063, 113210546, 113210547, 113210548, 113210549, 113210550, 113213144, 113213186, 113214773, 113217410, 127751615.
(11) (3R)-3-Hydroxyoctanoyl-[acyl-carrier protein] <=> trans-Oct-2-enoyl-[acp]. (3R)-3-Hydroxyoctanoyl-[acyl-carrier protein] <=> trans-Oct-2-enoyl-[acp] + H2O (R04537, EC 2.3.1.85). Catalysed by fatty acid synthase, animal type: 113202264, 113202279, 113207792, 113208063, 113210546, 113210547, 113210548, 113210549, 113210550, 113213144, 113213186, 113214773, 113217410, 127751615.
(12) trans-Oct-2-enoyl-[acp] <=> Octanoyl-[acp]. Octanoyl-[acp] + NADP+ <=> trans-Oct-2-enoyl-[acp] + NADPH + H+ (R04959, EC 2.3.1.85, 1.3.1.-). Catalysed by fatty acid synthase, animal type: 113202264, 113202279, 113207792, 113208063, 113210546, 113210547, 113210548, 113210549, 113210550, 113213144, 113213186, 113214773, 113217410, 127751615; mitochondrial enoyl-[acyl-carrier protein] reductase / trans-2-enoyl-CoA reductase: 113202792.
(13) Octanoyl-[acp] + Malonyl-[acyl-carrier protein] <=> 3-Oxodecanoyl-[acp]. Octanoyl-[acp] + Malonyl-[acyl-carrier protein] <=> 3-Oxodecanoyl-[acp] + CO2 + Acyl-carrier protein (R04960, EC 2.3.1.179, 2.3.1.85). Catalysed by fatty acid synthase, animal type: 113202264, 113202279, 113207792, 113208063, 113210546, 113210547, 113210548, 113210549, 113210550, 113213144, 113213186, 113214773, 113217410, 127751615; 3-oxoacyl-[acyl-carrier-protein] synthase II: 113210256.
(14) 3-Oxodecanoyl-[acp] <=> (3R)-3-Hydroxydecanoyl-[acyl-carrier protein]. (3R)-3-Hydroxydecanoyl-[acyl-carrier protein] + NADP+ <=> 3-Oxodecanoyl-[acp] + NADPH (R04534, EC 2.3.1.85). Catalysed by fatty acid synthase, animal type: 113202264, 113202279, 113207792, 113208063, 113210546, 113210547, 113210548, 113210549, 113210550, 113213144, 113213186, 113214773, 113217410, 127751615.
(15) (3R)-3-Hydroxydecanoyl-[acyl-carrier protein] <=> trans-Dec-2-enoyl-[acp]. (3R)-3-Hydroxydecanoyl-[acyl-carrier protein] <=> trans-Dec-2-enoyl-[acp] + H2O (R04535, EC 2.3.1.85). Catalysed by fatty acid synthase, animal type: 113202264, 113202279, 113207792, 113208063, 113210546, 113210547, 113210548, 113210549, 113210550, 113213144, 113213186, 113214773, 113217410, 127751615.
(16) trans-Dec-2-enoyl-[acp] <=> Decanoyl-[acp]. Decanoyl-[acp] + NADP+ <=> trans-Dec-2-enoyl-[acp] + NADPH + H+ (R04962, EC 2.3.1.85, 1.3.1.-). Catalysed by fatty acid synthase, animal type: 113202264, 113202279, 113207792, 113208063, 113210546, 113210547, 113210548, 113210549, 113210550, 113213144, 113213186, 113214773, 113217410, 127751615; mitochondrial enoyl-[acyl-carrier protein] reductase / trans-2-enoyl-CoA reductase: 113202792.
(17) Decanoyl-[acp] + Malonyl-[acyl-carrier protein] <=> 3-Oxododecanoyl-[acp]. Decanoyl-[acp] + Malonyl-[acyl-carrier protein] <=> 3-Oxododecanoyl-[acp] + CO2 + Acyl-carrier protein (R04963, EC 2.3.1.179, 2.3.1.85). Catalysed by fatty acid synthase, animal type: 113202264, 113202279, 113207792, 113208063, 113210546, 113210547, 113210548, 113210549, 113210550, 113213144, 113213186, 113214773, 113217410, 127751615; 3-oxoacyl-[acyl-carrier-protein] synthase II: 113210256.
(18) 3-Oxododecanoyl-[acp] <=> (3R)-3-Hydroxydodecanoyl-[acyl-carrier protein]. (3R)-3-Hydroxydodecanoyl-[acyl-carrier protein] + NADP+ <=> 3-Oxododecanoyl-[acp] + NADPH + H+ (R04964, EC 2.3.1.85). Catalysed by fatty acid synthase, animal type: 113202264, 113202279, 113207792, 113208063, 113210546, 113210547, 113210548, 113210549, 113210550, 113213144, 113213186, 113214773, 113217410, 127751615.
(19) (3R)-3-Hydroxydodecanoyl-[acyl-carrier protein] <=> trans-Dodec-2-enoyl-[acp]. (3R)-3-Hydroxydodecanoyl-[acyl-carrier protein] <=> trans-Dodec-2-enoyl-[acp] + H2O (R04965, EC 2.3.1.85). Catalysed by fatty acid synthase, animal type: 113202264, 113202279, 113207792, 113208063, 113210546, 113210547, 113210548, 113210549, 113210550, 113213144, 113213186, 113214773, 113217410, 127751615.
(20) trans-Dodec-2-enoyl-[acp] <=> Dodecanoyl-[acyl-carrier protein]. Dodecanoyl-[acyl-carrier protein] + NADP+ <=> trans-Dodec-2-enoyl-[acp] + NADPH + H+ (R04725, EC 2.3.1.85, 1.3.1.-). Catalysed by fatty acid synthase, animal type: 113202264, 113202279, 113207792, 113208063, 113210546, 113210547, 113210548, 113210549, 113210550, 113213144, 113213186, 113214773, 113217410, 127751615; mitochondrial enoyl-[acyl-carrier protein] reductase / trans-2-enoyl-CoA reductase: 113202792.
(21) Dodecanoyl-[acyl-carrier protein] + Malonyl-[acyl-carrier protein] <=> 3-Oxotetradecanoyl-[acp]. Dodecanoyl-[acyl-carrier protein] + Malonyl-[acyl-carrier protein] <=> 3-Oxotetradecanoyl-[acp] + CO2 + Acyl-carrier protein (R04726, EC 2.3.1.179, 2.3.1.85). Catalysed by fatty acid synthase, animal type: 113202264, 113202279, 113207792, 113208063, 113210546, 113210547, 113210548, 113210549, 113210550, 113213144, 113213186, 113214773, 113217410, 127751615; 3-oxoacyl-[acyl-carrier-protein] synthase II: 113210256.
(22) 3-Oxotetradecanoyl-[acp] <=> (3R)-3-Hydroxytetradecanoyl-[acyl-carrier protein]. (3R)-3-Hydroxytetradecanoyl-[acyl-carrier protein] + NADP+ <=> 3-Oxotetradecanoyl-[acp] + NADPH + H+ (R04566, EC 2.3.1.85). Catalysed by fatty acid synthase, animal type: 113202264, 113202279, 113207792, 113208063, 113210546, 113210547, 113210548, 113210549, 113210550, 113213144, 113213186, 113214773, 113217410, 127751615.
(23) (3R)-3-Hydroxytetradecanoyl-[acyl-carrier protein] <=> trans-Tetradec-2-enoyl-[acp]. (3R)-3-Hydroxytetradecanoyl-[acyl-carrier protein] <=> trans-Tetradec-2-enoyl-[acp] + H2O (R04568, EC 2.3.1.85). Catalysed by fatty acid synthase, animal type: 113202264, 113202279, 113207792, 113208063, 113210546, 113210547, 113210548, 113210549, 113210550, 113213144, 113213186, 113214773, 113217410, 127751615.
(24) trans-Tetradec-2-enoyl-[acp] <=> Tetradecanoyl-[acp]. Tetradecanoyl-[acp] + NADP+ <=> trans-Tetradec-2-enoyl-[acp] + NADPH + H+ (R04967, EC 2.3.1.85, 1.3.1.-). Catalysed by fatty acid synthase, animal type: 113202264, 113202279, 113207792, 113208063, 113210546, 113210547, 113210548, 113210549, 113210550, 113213144, 113213186, 113214773, 113217410, 127751615; mitochondrial enoyl-[acyl-carrier protein] reductase / trans-2-enoyl-CoA reductase: 113202792.
(25) Tetradecanoyl-[acp] + Malonyl-[acyl-carrier protein] <=> 3-Oxohexadecanoyl-[acp]. Tetradecanoyl-[acp] + Malonyl-[acyl-carrier protein] <=> 3-Oxohexadecanoyl-[acp] + CO2 + Acyl-carrier protein (R04968, EC 2.3.1.179, 2.3.1.85). Catalysed by fatty acid synthase, animal type: 113202264, 113202279, 113207792, 113208063, 113210546, 113210547, 113210548, 113210549, 113210550, 113213144, 113213186, 113214773, 113217410, 127751615; 3-oxoacyl-[acyl-carrier-protein] synthase II: 113210256.
(26) 3-Oxohexadecanoyl-[acp] <=> (3R)-3-Hydroxypalmitoyl-[acyl-carrier protein]. (3R)-3-Hydroxypalmitoyl-[acyl-carrier protein] + NADP+ <=> 3-Oxohexadecanoyl-[acp] + NADPH + H+ (R04543, EC 2.3.1.85). Catalysed by fatty acid synthase, animal type: 113202264, 113202279, 113207792, 113208063, 113210546, 113210547, 113210548, 113210549, 113210550, 113213144, 113213186, 113214773, 113217410, 127751615.
(27) (3R)-3-Hydroxypalmitoyl-[acyl-carrier protein] <=> trans-Hexadec-2-enoyl-[acp]. (3R)-3-Hydroxypalmitoyl-[acyl-carrier protein] <=> trans-Hexadec-2-enoyl-[acp] + H2O (R04544, EC 2.3.1.85). Catalysed by fatty acid synthase, animal type: 113202264, 113202279, 113207792, 113208063, 113210546, 113210547, 113210548, 113210549, 113210550, 113213144, 113213186, 113214773, 113217410, 127751615.
(28) trans-Hexadec-2-enoyl-[acp] <=> Hexadecanoyl-[acp]. Hexadecanoyl-[acp] + NADP+ <=> trans-Hexadec-2-enoyl-[acp] + NADPH + H+ (R04970, EC 2.3.1.85, 1.3.1.-). Catalysed by fatty acid synthase, animal type: 113202264, 113202279, 113207792, 113208063, 113210546, 113210547, 113210548, 113210549, 113210550, 113213144, 113213186, 113214773, 113217410, 127751615; mitochondrial enoyl-[acyl-carrier protein] reductase / trans-2-enoyl-CoA reductase: 113202792.

## beta-Oxidation (module M00087, complete in this genome)
(1) Palmitoyl-CoA <=> trans-Hexadec-2-enoyl-CoA. Palmitoyl-CoA + FAD <=> trans-Hexadec-2-enoyl-CoA + FADH2 (R01279, EC 1.3.3.6, 1.3.8.7, 1.3.8.9). Catalysed by acyl-CoA oxidase: 113204836, 113206674, 113209657; acyl-CoA dehydrogenase: Mcad (113208598); very long chain acyl-CoA dehydrogenase: Acadvl (113203933).
(2) trans-Hexadec-2-enoyl-CoA <=> (S)-3-Hydroxyhexadecanoyl-CoA. (S)-3-Hydroxyhexadecanoyl-CoA <=> trans-Hexadec-2-enoyl-CoA + H2O (R04738, EC 4.2.1.17). Catalysed by enoyl-CoA hydratase: Echs1 (113205409); enoyl-CoA hydratase / long-chain 3-hydroxyacyl-CoA dehydrogenase: Mtpalpha (113206808).
(3) (S)-3-Hydroxyhexadecanoyl-CoA <=> 3-Oxopalmitoyl-CoA. (S)-3-Hydroxyhexadecanoyl-CoA + NAD+ <=> 3-Oxopalmitoyl-CoA + NADH + H+ (R04737, EC 1.1.1.211, 1.1.1.35). Catalysed by 3-hydroxyacyl-CoA dehydrogenase: 113217276; enoyl-CoA hydratase / long-chain 3-hydroxyacyl-CoA dehydrogenase: Mtpalpha.
(4) 3-Oxopalmitoyl-CoA <=> Tetradecanoyl-CoA + Acetyl-CoA. Tetradecanoyl-CoA + Acetyl-CoA <=> CoA + 3-Oxopalmitoyl-CoA (R03991, EC 2.3.1.16). Catalysed by acetyl-CoA acyltransferase 2: yip2 (113207220); acetyl-CoA acyltransferase: Mtpbeta (113203672).
(5) Tetradecanoyl-CoA <=> trans-Tetradec-2-enoyl-CoA. Tetradecanoyl-CoA + FAD <=> trans-Tetradec-2-enoyl-CoA + FADH2 (R03990, EC 1.3.3.6, 1.3.8.7, 1.3.8.9). Catalysed by acyl-CoA oxidase: 113204836, 113206674, 113209657; acyl-CoA dehydrogenase: Mcad; very long chain acyl-CoA dehydrogenase: Acadvl.
(6) trans-Tetradec-2-enoyl-CoA <=> (S)-3-Hydroxytetradecanoyl-CoA. (S)-3-Hydroxytetradecanoyl-CoA <=> trans-Tetradec-2-enoyl-CoA + H2O (R04740, EC 4.2.1.17). Catalysed by enoyl-CoA hydratase: Echs1; enoyl-CoA hydratase / long-chain 3-hydroxyacyl-CoA dehydrogenase: Mtpalpha.
(7) (S)-3-Hydroxytetradecanoyl-CoA <=> 3-Oxotetradecanoyl-CoA. (S)-3-Hydroxytetradecanoyl-CoA + NAD+ <=> 3-Oxotetradecanoyl-CoA + NADH (R04739, EC 1.1.1.211, 1.1.1.35). Catalysed by 3-hydroxyacyl-CoA dehydrogenase: 113217276; enoyl-CoA hydratase / long-chain 3-hydroxyacyl-CoA dehydrogenase: Mtpalpha.
(8) 3-Oxotetradecanoyl-CoA <=> Lauroyl-CoA + Acetyl-CoA. Lauroyl-CoA + Acetyl-CoA <=> CoA + 3-Oxotetradecanoyl-CoA (R03858, EC 2.3.1.16). Catalysed by acetyl-CoA acyltransferase 2: yip2; acetyl-CoA acyltransferase: Mtpbeta.
(9) Lauroyl-CoA <=> 2-trans-Dodecenoyl-CoA. Lauroyl-CoA + FAD <=> 2-trans-Dodecenoyl-CoA + FADH2 (R03857, EC 1.3.3.6, 1.3.8.7). Catalysed by acyl-CoA oxidase: 113204836, 113206674, 113209657; acyl-CoA dehydrogenase: Mcad.
(10) 2-trans-Dodecenoyl-CoA <=> (S)-3-Hydroxydodecanoyl-CoA. (S)-3-Hydroxydodecanoyl-CoA <=> 2-trans-Dodecenoyl-CoA + H2O (R04170, EC 4.2.1.17). Catalysed by enoyl-CoA hydratase: Echs1; enoyl-CoA hydratase / long-chain 3-hydroxyacyl-CoA dehydrogenase: Mtpalpha.
(11) (S)-3-Hydroxydodecanoyl-CoA <=> 3-Oxododecanoyl-CoA. (S)-3-Hydroxydodecanoyl-CoA + NAD+ <=> 3-Oxododecanoyl-CoA + NADH + H+ (R04741, EC 1.1.1.211, 1.1.1.35). Catalysed by 3-hydroxyacyl-CoA dehydrogenase: 113217276; enoyl-CoA hydratase / long-chain 3-hydroxyacyl-CoA dehydrogenase: Mtpalpha.
(12) 3-Oxododecanoyl-CoA <=> Decanoyl-CoA + Acetyl-CoA. Decanoyl-CoA + Acetyl-CoA <=> CoA + 3-Oxododecanoyl-CoA (R04742, EC 2.3.1.16). Catalysed by acetyl-CoA acyltransferase 2: yip2; acetyl-CoA acyltransferase: Mtpbeta.
(13) Decanoyl-CoA <=> trans-Dec-2-enoyl-CoA. Decanoyl-CoA + FAD <=> trans-Dec-2-enoyl-CoA + FADH2 (R04754, EC 1.3.3.6, 1.3.8.7). Catalysed by acyl-CoA oxidase: 113204836, 113206674, 113209657; acyl-CoA dehydrogenase: Mcad.
(14) trans-Dec-2-enoyl-CoA <=> (S)-Hydroxydecanoyl-CoA. (S)-Hydroxydecanoyl-CoA <=> trans-Dec-2-enoyl-CoA + H2O (R04744, EC 4.2.1.17). Catalysed by enoyl-CoA hydratase: Echs1; enoyl-CoA hydratase / long-chain 3-hydroxyacyl-CoA dehydrogenase: Mtpalpha.
(15) (S)-Hydroxydecanoyl-CoA <=> 3-Oxodecanoyl-CoA. (S)-Hydroxydecanoyl-CoA + NAD+ <=> 3-Oxodecanoyl-CoA + NADH + H+ (R04743, EC 1.1.1.211, 1.1.1.35). Catalysed by 3-hydroxyacyl-CoA dehydrogenase: 113217276; enoyl-CoA hydratase / long-chain 3-hydroxyacyl-CoA dehydrogenase: Mtpalpha.
(16) 3-Oxodecanoyl-CoA <=> Octanoyl-CoA + Acetyl-CoA. Octanoyl-CoA + Acetyl-CoA <=> CoA + 3-Oxodecanoyl-CoA (R03778, EC 2.3.1.16). Catalysed by acetyl-CoA acyltransferase 2: yip2; acetyl-CoA acyltransferase: Mtpbeta.
(17) Octanoyl-CoA <=> trans-Oct-2-enoyl-CoA. Octanoyl-CoA + FAD <=> trans-Oct-2-enoyl-CoA + FADH2 (R03777, EC 1.3.3.6, 1.3.8.7). Catalysed by acyl-CoA oxidase: 113204836, 113206674, 113209657; acyl-CoA dehydrogenase: Mcad.
(18) trans-Oct-2-enoyl-CoA <=> (S)-3-Hydroxyoctanoyl-CoA. (S)-3-Hydroxyoctanoyl-CoA <=> trans-Oct-2-enoyl-CoA + H2O (R04746, EC 4.2.1.17). Catalysed by enoyl-CoA hydratase: Echs1; enoyl-CoA hydratase / long-chain 3-hydroxyacyl-CoA dehydrogenase: Mtpalpha.
(19) (S)-3-Hydroxyoctanoyl-CoA <=> 3-Oxooctanoyl-CoA. (S)-3-Hydroxyoctanoyl-CoA + NAD+ <=> 3-Oxooctanoyl-CoA + NADH + H+ (R04745, EC 1.1.1.211, 1.1.1.35). Catalysed by 3-hydroxyacyl-CoA dehydrogenase: 113217276; enoyl-CoA hydratase / long-chain 3-hydroxyacyl-CoA dehydrogenase: Mtpalpha.
(20) 3-Oxooctanoyl-CoA <=> Hexanoyl-CoA + Acetyl-CoA. Hexanoyl-CoA + Acetyl-CoA <=> CoA + 3-Oxooctanoyl-CoA (R04747, EC 2.3.1.16). Catalysed by acetyl-CoA acyltransferase 2: yip2; acetyl-CoA acyltransferase: Mtpbeta.
(21) Hexanoyl-CoA <=> trans-Hex-2-enoyl-CoA. Hexanoyl-CoA + FAD <=> trans-Hex-2-enoyl-CoA + FADH2 (R04751, EC 1.3.3.6, 1.3.8.1, 1.3.8.7). Catalysed by acyl-CoA oxidase: 113204836, 113206674, 113209657; butyryl-CoA dehydrogenase: 113209539, 127749530; acyl-CoA dehydrogenase: Mcad.
(22) trans-Hex-2-enoyl-CoA <=> (S)-Hydroxyhexanoyl-CoA. (S)-Hydroxyhexanoyl-CoA <=> trans-Hex-2-enoyl-CoA + H2O (R04749, EC 4.2.1.17). Catalysed by enoyl-CoA hydratase: Echs1; enoyl-CoA hydratase / long-chain 3-hydroxyacyl-CoA dehydrogenase: Mtpalpha.
(23) (S)-Hydroxyhexanoyl-CoA <=> 3-Oxohexanoyl-CoA. (S)-Hydroxyhexanoyl-CoA + NAD+ <=> 3-Oxohexanoyl-CoA + NADH + H+ (R04748, EC 1.1.1.211, 1.1.1.35). Catalysed by 3-hydroxyacyl-CoA dehydrogenase: 113217276; enoyl-CoA hydratase / long-chain 3-hydroxyacyl-CoA dehydrogenase: Mtpalpha.
(24) 3-Oxohexanoyl-CoA <=> Butanoyl-CoA + Acetyl-CoA. Acetyl-CoA + Butanoyl-CoA <=> CoA + 3-Oxohexanoyl-CoA (R01177, EC 2.3.1.16, 2.3.1.9). Catalysed by acetyl-CoA C-acetyltransferase: 113203954, 113210204, Acat1 (113211280); acetyl-CoA acyltransferase 2: yip2; acetyl-CoA acyltransferase: Mtpbeta.
(25) Butanoyl-CoA <=> Crotonoyl-CoA. Butanoyl-CoA + FAD <=> FADH2 + Crotonoyl-CoA (R01175, EC 1.3.3.6, 1.3.8.1, 1.3.8.7). Catalysed by acyl-CoA oxidase: 113204836, 113206674, 113209657; butyryl-CoA dehydrogenase: 113209539, 127749530; acyl-CoA dehydrogenase: Mcad.
(26) Crotonoyl-CoA <=> (S)-3-Hydroxybutanoyl-CoA. (S)-3-Hydroxybutanoyl-CoA <=> Crotonoyl-CoA + H2O (R03026, EC 4.2.1.17). Catalysed by enoyl-CoA hydratase: Echs1; enoyl-CoA hydratase / long-chain 3-hydroxyacyl-CoA dehydrogenase: Mtpalpha.
(27) (S)-3-Hydroxybutanoyl-CoA <=> Acetoacetyl-CoA. (S)-3-Hydroxybutanoyl-CoA + NAD+ <=> Acetoacetyl-CoA + NADH + H+ (R01975, EC 1.1.1.35). Catalysed by 3-hydroxyacyl-CoA dehydrogenase: 113217276.
(28) Acetoacetyl-CoA <=> Acetyl-CoA. 2 Acetyl-CoA <=> CoA + Acetoacetyl-CoA (R00238, EC 2.3.1.16, 2.3.1.9). Catalysed by acetyl-CoA C-acetyltransferase: 113203954, 113210204, Acat1; acetyl-CoA acyltransferase 2: yip2; acetyl-CoA acyltransferase: Mtpbeta.

## Fatty acid elongation in mitochondria (module M00085, complete in this genome)
(1) Acyl-CoA + Acetyl-CoA => 3-Oxoacyl-CoA. Acyl-CoA + Acetyl-CoA <=> CoA + 3-Oxoacyl-CoA (R00391, EC 2.3.1.16). Catalysed by acetyl-CoA acyltransferase 2: yip2; acetyl-CoA acyltransferase: Mtpbeta.
(2) 3-Oxoacyl-CoA => (3S)-3-Hydroxyacyl-CoA. (3S)-3-Hydroxyacyl-CoA + NAD+ <=> 3-Oxoacyl-CoA + NADH + H+ (R01778, EC 1.1.1.211, 1.1.1.35). Catalysed by 3-hydroxyacyl-CoA dehydrogenase: 113217276; enoyl-CoA hydratase / long-chain 3-hydroxyacyl-CoA dehydrogenase: Mtpalpha.
(3) (3S)-3-Hydroxyacyl-CoA => trans-2,3-Dehydroacyl-CoA. (3S)-3-Hydroxyacyl-CoA <=> trans-2,3-Dehydroacyl-CoA + H2O (R02685, EC 4.2.1.17). Catalysed by enoyl-CoA hydratase: Echs1; enoyl-CoA hydratase / long-chain 3-hydroxyacyl-CoA dehydrogenase: Mtpalpha.
(4) trans-2,3-Dehydroacyl-CoA => Acyl-CoA. Acyl-CoA + NADP+ <=> trans-2,3-Dehydroacyl-CoA + NADPH + H+ (R07162, EC 1.3.1.38). Catalysed by mitochondrial enoyl-[acyl-carrier protein] reductase / trans-2-enoyl-CoA reductase: 113202792.
(5) From the substrate of step 1: Butanoyl-CoA + Acetyl-CoA <=> 3-Oxohexanoyl-CoA. Reaction R01177 (113203954, 113210204, Acat1, yip2, Mtpbeta), as in step 24 of module M00087.
(6) 3-Oxohexanoyl-CoA <=> (S)-Hydroxyhexanoyl-CoA. Reaction R04748 (113217276, Mtpalpha), as in step 23 of module M00087.
(7) (S)-Hydroxyhexanoyl-CoA <=> trans-Hex-2-enoyl-CoA. Reaction R04749 (Echs1, Mtpalpha), as in step 22 of module M00087.
(8) trans-Hex-2-enoyl-CoA <=> Hexanoyl-CoA. trans-Hex-2-enoyl-CoA + NADPH + H+ <=> Hexanoyl-CoA + NADP+ (R06985, EC 1.3.1.38). Catalysed by mitochondrial enoyl-[acyl-carrier protein] reductase / trans-2-enoyl-CoA reductase: 113202792.
(9) Hexanoyl-CoA + Acetyl-CoA <=> 3-Oxooctanoyl-CoA. Reaction R04747 (yip2, Mtpbeta), as in step 20 of module M00087.
(10) 3-Oxooctanoyl-CoA <=> (S)-3-Hydroxyoctanoyl-CoA. Reaction R04745 (113217276, Mtpalpha), as in step 19 of module M00087.
(11) (S)-3-Hydroxyoctanoyl-CoA <=> trans-Oct-2-enoyl-CoA. Reaction R04746 (Echs1, Mtpalpha), as in step 18 of module M00087.
(12) trans-Oct-2-enoyl-CoA <=> Octanoyl-CoA. Octanoyl-CoA + NADP+ <=> trans-Oct-2-enoyl-CoA + NADPH + H+ (R03776, EC 1.3.1.38). Catalysed by mitochondrial enoyl-[acyl-carrier protein] reductase / trans-2-enoyl-CoA reductase: 113202792.
(13) Octanoyl-CoA + Acetyl-CoA <=> 3-Oxodecanoyl-CoA. Reaction R03778 (yip2, Mtpbeta), as in step 16 of module M00087.
(14) 3-Oxodecanoyl-CoA <=> (S)-Hydroxydecanoyl-CoA. Reaction R04743 (113217276, Mtpalpha), as in step 15 of module M00087.
(15) (S)-Hydroxydecanoyl-CoA <=> trans-Dec-2-enoyl-CoA. Reaction R04744 (Echs1, Mtpalpha), as in step 14 of module M00087.
(16) trans-Dec-2-enoyl-CoA <=> Decanoyl-CoA. Decanoyl-CoA + NADP+ <=> trans-Dec-2-enoyl-CoA + NADPH + H+ (R04753, EC 1.3.1.38). Catalysed by mitochondrial enoyl-[acyl-carrier protein] reductase / trans-2-enoyl-CoA reductase: 113202792.
(17) Decanoyl-CoA + Acetyl-CoA <=> 3-Oxododecanoyl-CoA. Reaction R04742 (yip2, Mtpbeta), as in step 12 of module M00087.
(18) 3-Oxododecanoyl-CoA <=> (S)-3-Hydroxydodecanoyl-CoA. Reaction R04741 (113217276, Mtpalpha), as in step 11 of module M00087.
(19) (S)-3-Hydroxydodecanoyl-CoA <=> 2-trans-Dodecenoyl-CoA. Reaction R04170 (Echs1, Mtpalpha), as in step 10 of module M00087.
(20) 2-trans-Dodecenoyl-CoA <=> Lauroyl-CoA. Lauroyl-CoA + NADP+ <=> 2-trans-Dodecenoyl-CoA + NADPH + H+ (R03856, EC 1.3.1.38). Catalysed by mitochondrial enoyl-[acyl-carrier protein] reductase / trans-2-enoyl-CoA reductase: 113202792.
(21) Lauroyl-CoA + Acetyl-CoA <=> 3-Oxotetradecanoyl-CoA. Reaction R03858 (yip2, Mtpbeta), as in step 8 of module M00087.
(22) 3-Oxotetradecanoyl-CoA <=> (S)-3-Hydroxytetradecanoyl-CoA. Reaction R04739 (113217276, Mtpalpha), as in step 7 of module M00087.
(23) (S)-3-Hydroxytetradecanoyl-CoA <=> trans-Tetradec-2-enoyl-CoA. Reaction R04740 (Echs1, Mtpalpha), as in step 6 of module M00087.
(24) trans-Tetradec-2-enoyl-CoA <=> Tetradecanoyl-CoA. Tetradecanoyl-CoA + NADP+ <=> trans-Tetradec-2-enoyl-CoA + NADPH + H+ (R03989, EC 1.3.1.38). Catalysed by mitochondrial enoyl-[acyl-carrier protein] reductase / trans-2-enoyl-CoA reductase: 113202792.
(25) Tetradecanoyl-CoA + Acetyl-CoA <=> 3-Oxopalmitoyl-CoA. Reaction R03991 (yip2, Mtpbeta), as in step 4 of module M00087.
(26) 3-Oxopalmitoyl-CoA <=> (S)-3-Hydroxyhexadecanoyl-CoA. Reaction R04737 (113217276, Mtpalpha), as in step 3 of module M00087.
(27) (S)-3-Hydroxyhexadecanoyl-CoA <=> trans-Hexadec-2-enoyl-CoA. Reaction R04738 (Echs1, Mtpalpha), as in step 2 of module M00087.
(28) trans-Hexadec-2-enoyl-CoA <=> Palmitoyl-CoA. Palmitoyl-CoA + NADP+ <=> trans-Hexadec-2-enoyl-CoA + NADPH + H+ (R01278, EC 1.3.1.38). Catalysed by mitochondrial enoyl-[acyl-carrier protein] reductase / trans-2-enoyl-CoA reductase: 113202792.

## Citrate cycle (TCA cycle, Krebs cycle) (module M00009, complete in this genome)
(1) Acetyl-CoA + Oxaloacetate <=> Citrate. Citrate + CoA <=> Acetyl-CoA + H2O + Oxaloacetate (R00351, EC 2.3.3.1). Catalysed by citrate synthase: kdn (113204726).
(2) Citrate <=> Isocitrate. Citrate <=> cis-Aconitate + H2O (R01325, EC 4.2.1.3). Catalysed by aconitate hydratase: 113203645. Then: Isocitrate <=> cis-Aconitate + H2O (R01900, EC 4.2.1.3). Catalysed by aconitate hydratase: 113203645. Alternatively: Citrate <=> Isocitrate (R01324, EC 4.2.1.3). Catalysed by aconitate hydratase: 113203645.
(3) Isocitrate <=> 2-Oxoglutarate. Isocitrate + NADP+ <=> Oxalosuccinate + NADPH + H+ (R01899, EC 1.1.1.42). Catalysed by isocitrate dehydrogenase: Idh (113202450). Then: Oxalosuccinate <=> 2-Oxoglutarate + CO2 (R00268, EC 1.1.1.42). Catalysed by isocitrate dehydrogenase: Idh. Alternatively: Isocitrate + NADP+ <=> 2-Oxoglutarate + CO2 + NADPH + H+ (R00267, EC 1.1.1.42). Catalysed by isocitrate dehydrogenase: Idh. Alternatively: Isocitrate + NAD+ <=> 2-Oxoglutarate + CO2 + NADH + H+ (R00709, EC 1.1.1.41). Catalysed by isocitrate dehydrogenase (NAD+): 113206462, Idh3a (113206934).
(4) 2-Oxoglutarate + Enzyme N6-(lipoyl)lysine => [Dihydrolipoyllysine-residue succinyltransferase] S-succinyldihydrolipoyllysine. 2-Oxoglutarate + Thiamin diphosphate <=> 3-Carboxy-1-hydroxypropyl-ThPP + CO2 (R00621, EC 1.2.4.2). Catalysed by 2-oxoglutarate dehydrogenase E1 component: Nc73EF (113217677). Then: 3-Carboxy-1-hydroxypropyl-ThPP + Enzyme N6-(lipoyl)lysine <=> [Dihydrolipoyllysine-residue succinyltransferase] S-succinyldihydrolipoyllysine + Thiamin diphosphate (R03316, EC 1.2.4.2). Catalysed by 2-oxoglutarate dehydrogenase E1 component: Nc73EF. Alternatively: 2-Oxoglutarate + Enzyme N6-(lipoyl)lysine <=> [Dihydrolipoyllysine-residue succinyltransferase] S-succinyldihydrolipoyllysine + CO2 (R01700, EC 1.2.4.2). Catalysed by 2-oxoglutarate dehydrogenase E1 component: Nc73EF.
(5) [Dihydrolipoyllysine-residue succinyltransferase] S-succinyldihydrolipoyllysine => Succinyl-CoA + Enzyme N6-(dihydrolipoyl)lysine. Succinyl-CoA + Enzyme N6-(dihydrolipoyl)lysine <=> CoA + [Dihydrolipoyllysine-residue succinyltransferase] S-succinyldihydrolipoyllysine (R02570, EC 2.3.1.61). Catalysed by 2-oxoglutarate dehydrogenase E2 component (dihydrolipoamide succinyltransferase): 113213820.
(6) Enzyme N6-(dihydrolipoyl)lysine <=> Enzyme N6-(lipoyl)lysine. Enzyme N6-(dihydrolipoyl)lysine + NAD+ <=> Enzyme N6-(lipoyl)lysine + NADH + H+ (R07618, EC 1.8.1.4). Catalysed by dihydrolipoyl dehydrogenase: 113213499.
(7) Succinyl-CoA <=> Succinate. GTP + Succinate + CoA <=> GDP + Orthophosphate + Succinyl-CoA (R00432, EC 6.2.1.4). Catalysed by succinyl-CoA synthetase alpha subunit: Scsalpha1 (113205291); succinyl-CoA synthetase beta subunit: ScsbetaA (113205147), ScsbetaG (113212057). Alternatively: ITP + Succinate + CoA <=> IDP + Orthophosphate + Succinyl-CoA (R00727, EC 6.2.1.4). Catalysed by succinyl-CoA synthetase alpha subunit: Scsalpha1; succinyl-CoA synthetase beta subunit: ScsbetaA, ScsbetaG.
(8) Succinate <=> Fumarate. Quinone + Succinate <=> Hydroquinone + Fumarate (R02164, EC 1.3.5.1). Catalysed by succinate dehydrogenase (ubiquinone) flavoprotein subunit: SdhA (113214732); succinate dehydrogenase (ubiquinone) iron-sulfur subunit: 113202062; succinate dehydrogenase (ubiquinone) cytochrome b560 subunit: 113213997; succinate dehydrogenase (ubiquinone) membrane anchor subunit: SdhD (113203384).
(9) Fumarate <=> (S)-Malate. (S)-Malate <=> Fumarate + H2O (R01082, EC 4.2.1.2). Catalysed by fumarate hydratase, class II: 113211942.
(10) (S)-Malate <=> Oxaloacetate. (S)-Malate + NAD+ <=> Oxaloacetate + NADH + H+ (R00342, EC 1.1.1.37). Catalysed by malate dehydrogenase: Mdh1 (113214741); malate dehydrogenase: Mdh2 (113208789).

## Pentose phosphate pathway (Pentose phosphate cycle) (module M00004, complete in this genome)
(1) beta-D-Glucose 6-phosphate <=> D-Glucono-1,5-lactone 6-phosphate. beta-D-Glucose 6-phosphate + NADP+ <=> D-Glucono-1,5-lactone 6-phosphate + NADPH + H+ (R02736, EC 1.1.1.363, 1.1.1.49). Catalysed by glucose-6-phosphate 1-dehydrogenase: Zw (113201756). Alternatively: beta-D-Glucose 6-phosphate + NAD+ <=> D-Glucono-1,5-lactone 6-phosphate + NADH + H+ (R10907, EC 1.1.1.363). Catalysed by glucose-6-phosphate 1-dehydrogenase: Zw.
(2) D-Glucono-1,5-lactone 6-phosphate <=> 6-Phospho-D-gluconate. D-Glucono-1,5-lactone 6-phosphate + H2O <=> 6-Phospho-D-gluconate (R02035, EC 3.1.1.31). Catalysed by 6-phosphogluconolactonase: 113211270.
